KBase model GCF_000013665.1: Thiamine metabolism
Organism: Saccharophagus degradans 2-40
5 reactions and 5 genes.
The model file names no subsystems; reactions are grouped by the subsystem or pathway that their identifiers have in BiGG, VMH, KEGG or MetaCyc, so a group may be only a fragment of its pathway.

reaction | equation | compartment | EC | gene rule | PMID
ATP:4-amino-5-hydroxymethyl-2-methylpyrimidine 5-phosphotransferase | ATP + Toxopyrimidine <=> ADP + H+ + 4-Amino-5-phosphomethyl-2-methylpyrimidine | cytosol | 2.7.1.49 | SDE_RS04380 and thiD | -
ATP:4-amino-2-methyl-5-phosphomethylpyrimidine phosphotransferase | ATP + H+ + 4-Amino-5-phosphomethyl-2-methylpyrimidine <=> ADP + 4-Amino-2-methyl-5-diphosphomethylpyrimidine | cytosol | 2.7.4.7 | thiD and SDE_RS04380 | -
2-methyl-4-amino-5-hydroxymethylpyrimidine-diphosphate:4-methyl-5-(2-phosphoethyl)-thiazole 2-methyl-4-aminopyridine-5-methenyltransferase | 4-Methyl-5--2-phosphoethyl-thiazole + 4-Amino-2-methyl-5-diphosphomethylpyrimidine <=> PPi + Thiamine phosphate | cytosol | 2.5.1.3 | thiE | -
ATP:thiamin-phosphate phosphotransferase | ATP + H+ + Thiamine phosphate <=> ADP + TPP | cytosol | 2.7.4.16 | thiL | -
1-Deoxy-D-xylulose-5-phosphate pyruvate-lyase (carboxylating) | Pyruvate + H+ + Glyceraldehyde3-phosphate => CO2 + 1-deoxy-D-xylulose5-phosphate | cytosol | 2.2.1.7 | dxs | -

Genes: thiE, SDE_RS04380, thiD, dxs, thiL